A KEGG organism pathway
Organism: Lelliottia jeotgali (Prokaryotes > Bacteria > Enterobacteria > Lelliottia) (part 1 of 2)
Projected from a reference pathway through KEGG orthologs, so not all of it need apply to this organism.

## Reaction sequence 1
1. Phenylacetic acid <=> Phenylacetyl-CoA. ATP + Phenylacetic acid + CoA <=> AMP + Diphosphate + Phenylacetyl-CoA (R02539, EC 6.2.1.30). Catalysed by phenylacetate-CoA ligase: LJPFL01_2010.
2. Phenylacetyl-CoA <=> 2-(1,2-Epoxy-1,2-dihydrophenyl)acetyl-CoA. Phenylacetyl-CoA + Oxygen + NADPH + H+ <=> 2-(1,2-Epoxy-1,2-dihydrophenyl)acetyl-CoA + H2O + NADP+ (R09838, EC 1.14.13.149). Catalysed by ring-1,2-phenylacetyl-CoA epoxidase subunit PaaA: LJPFL01_2000; ring-1,2-phenylacetyl-CoA epoxidase subunit PaaB: LJPFL01_2001; ring-1,2-phenylacetyl-CoA epoxidase subunit PaaC: LJPFL01_2002; ring-1,2-phenylacetyl-CoA epoxidase subunit PaaD: LJPFL01_2003; ring-1,2-phenylacetyl-CoA epoxidase subunit PaaE: LJPFL01_2004.
3. 2-(1,2-Epoxy-1,2-dihydrophenyl)acetyl-CoA <=> 2-Oxepin-2(3H)-ylideneacetyl-CoA (R09837, EC 5.3.3.18). Catalysed by 2-(1,2-epoxy-1,2-dihydrophenyl)acetyl-CoA isomerase: LJPFL01_2006.
4. 2-Oxepin-2(3H)-ylideneacetyl-CoA <=> 3-Oxo-5,6-dehydrosuberyl-CoA semialdehyde. 2-Oxepin-2(3H)-ylideneacetyl-CoA + H2O <=> 3-Oxo-5,6-dehydrosuberyl-CoA semialdehyde (R09836, EC 3.3.2.12). Catalysed by oxepin-CoA hydrolase / 3-oxo-5,6-dehydrosuberyl-CoA semialdehyde dehydrogenase: LJPFL01_1999.
5. 3-Oxo-5,6-dehydrosuberyl-CoA semialdehyde <=> 3-Oxo-5,6-dehydrosuberyl-CoA. 3-Oxo-5,6-dehydrosuberyl-CoA semialdehyde + NADP+ + H2O <=> 3-Oxo-5,6-dehydrosuberyl-CoA + NADPH + H+ (R09820, EC 1.2.1.91). Catalysed by oxepin-CoA hydrolase / 3-oxo-5,6-dehydrosuberyl-CoA semialdehyde dehydrogenase: LJPFL01_1999.
6. 3-Oxo-5,6-dehydrosuberyl-CoA <=> 5-Carboxy-2-pentenoyl-CoA. 3-Oxo-5,6-dehydrosuberyl-CoA + CoA <=> 5-Carboxy-2-pentenoyl-CoA + Acetyl-CoA (R09839, EC 2.3.1.223). Catalysed by 3-oxo-5,6-didehydrosuberyl-CoA/3-oxoadipyl-CoA thiolase: LJPFL01_2009; 2-(1,2-epoxy-1,2-dihydrophenyl)acetyl-CoA isomerase: LJPFL01_2006.
7. 5-Carboxy-2-pentenoyl-CoA <=> (3S)-3-Hydroxyadipyl-CoA. 5-Carboxy-2-pentenoyl-CoA + H2O <=> (3S)-3-Hydroxyadipyl-CoA (R06942, EC 4.2.1.17). Catalysed by enoyl-CoA hydratase: LJPFL01_2005; 3-hydroxyacyl-CoA dehydrogenase / enoyl-CoA hydratase / 3-hydroxybutyryl-CoA epimerase: LJPFL01_2956; 3-hydroxyacyl-CoA dehydrogenase / enoyl-CoA hydratase / 3-hydroxybutyryl-CoA epimerase / enoyl-CoA isomerase: LJPFL01_4065.
8. (3S)-3-Hydroxyadipyl-CoA <=> 3-Oxoadipyl-CoA. (3S)-3-Hydroxyadipyl-CoA + NAD+ <=> 3-Oxoadipyl-CoA + NADH + H+ (R06941, EC 1.1.1.157, 1.1.1.35). Catalysed by 3-hydroxybutyryl-CoA dehydrogenase: LJPFL01_2007; 3-hydroxyacyl-CoA dehydrogenase / enoyl-CoA hydratase / 3-hydroxybutyryl-CoA epimerase: LJPFL01_2956; 3-hydroxyacyl-CoA dehydrogenase / enoyl-CoA hydratase / 3-hydroxybutyryl-CoA epimerase / enoyl-CoA isomerase: LJPFL01_4065.
9. 3-Oxoadipyl-CoA <=> Succinyl-CoA. Succinyl-CoA + Acetyl-CoA <=> CoA + 3-Oxoadipyl-CoA (R00829, EC 2.3.1.16, 2.3.1.174). Catalysed by acetyl-CoA acyltransferase: LJPFL01_2957, LJPFL01_4066; 3-oxo-5,6-didehydrosuberyl-CoA/3-oxoadipyl-CoA thiolase: LJPFL01_2009.

## Reaction sequence 2
1. beta-D-Glucose 6-phosphate <=> D-Glucono-1,5-lactone 6-phosphate. beta-D-Glucose 6-phosphate + NADP+ <=> D-Glucono-1,5-lactone 6-phosphate + NADPH + H+ (R02736, EC 1.1.1.363, 1.1.1.49). Catalysed by glucose-6-phosphate 1-dehydrogenase: LJPFL01_2487. Alternatively: beta-D-Glucose 6-phosphate + NAD+ <=> D-Glucono-1,5-lactone 6-phosphate + NADH + H+ (R10907, EC 1.1.1.363). Catalysed by glucose-6-phosphate 1-dehydrogenase: LJPFL01_2487.
2. D-Glucono-1,5-lactone 6-phosphate <=> 6-Phospho-D-gluconate. D-Glucono-1,5-lactone 6-phosphate + H2O <=> 6-Phospho-D-gluconate (R02035, EC 3.1.1.31). Catalysed by 6-phosphogluconolactonase: LJPFL01_0482, LJPFL01_1318.
3. 6-Phospho-D-gluconate <=> D-Ribulose 5-phosphate. 6-Phospho-D-gluconate + NADP+ <=> D-Ribulose 5-phosphate + CO2 + NADPH + H+ (R01528, EC 1.1.1.44). Catalysed by 6-phosphogluconate dehydrogenase: LJPFL01_2705. Alternatively: 6-Phospho-D-gluconate + NAD+ <=> D-Ribulose 5-phosphate + CO2 + NADH + H+ (R10221, EC 1.1.1.343). Catalysed by 6-phosphogluconate dehydrogenase: LJPFL01_2705.

## Reaction sequence 3
1. Ascorbate <=> L-Ascorbate 6-phosphate. Protein N(pi)-phospho-L-histidine + Ascorbate <=> Protein histidine + L-Ascorbate 6-phosphate (R07671, EC 2.7.1.194). Catalysed by ascorbate PTS system EIIA or EIIAB component: LJPFL01_0423, LJPFL01_2919; ascorbate PTS system EIIB component: LJPFL01_0422, LJPFL01_2918; ascorbate PTS system EIIC component: LJPFL01_0421, LJPFL01_2917.
2. L-Ascorbate 6-phosphate <=> 3-Dehydro-L-gulonate 6-phosphate. L-Ascorbate 6-phosphate + H2O <=> 3-Dehydro-L-gulonate 6-phosphate (R07677, EC 3.1.1.-). Catalysed by L-ascorbate 6-phosphate lactonase: LJPFL01_0420.
3. 3-Dehydro-L-gulonate 6-phosphate <=> L-Xylulose 5-phosphate. 3-Dehydro-L-gulonate 6-phosphate + H+ <=> L-Xylulose 5-phosphate + CO2 (R07125, EC 4.1.1.85). Catalysed by 3-dehydro-L-gulonate-6-phosphate decarboxylase: LJPFL01_0146, LJPFL01_0424.
4. L-Xylulose 5-phosphate <=> L-Ribulose 5-phosphate. L-Ribulose 5-phosphate <=> L-Xylulose 5-phosphate (R03244, EC 5.1.3.22). Catalysed by L-ribulose-5-phosphate 3-epimerase: LJPFL01_0145, LJPFL01_0425.
5. L-Ribulose 5-phosphate <=> D-Xylulose 5-phosphate (R05850, EC 5.1.3.4). Catalysed by L-ribulose-5-phosphate 4-epimerase: LJPFL01_0144, LJPFL01_0426, LJPFL01_0698.

## Reaction sequence 4
1. D-Galacturonate <=> D-Tagaturonate (R01983, EC 5.3.1.12). Catalysed by glucuronate isomerase: LJPFL01_3647.
2. D-Tagaturonate <=> D-Altronate. D-Altronate + NAD+ <=> D-Tagaturonate + NADH + H+ (R02555, EC 1.1.1.58). Catalysed by tagaturonate reductase: LJPFL01_2082.
3. D-Altronate <=> 2-Dehydro-3-deoxy-D-gluconate. D-Altronate <=> 2-Dehydro-3-deoxy-D-gluconate + H2O (R01540, EC 4.2.1.7). Catalysed by altronate hydrolase: LJPFL01_3646.
4. 2-Dehydro-3-deoxy-D-gluconate <=> 2-Dehydro-3-deoxy-6-phospho-D-gluconate. ATP + 2-Dehydro-3-deoxy-D-gluconate <=> ADP + 2-Dehydro-3-deoxy-6-phospho-D-gluconate (R01541, EC 2.7.1.45). Catalysed by 2-dehydro-3-deoxygluconokinase: LJPFL01_0174, LJPFL01_4037.
5. 2-Dehydro-3-deoxy-6-phospho-D-gluconate <=> Pyruvate + D-Glyceraldehyde 3-phosphate. 2-Dehydro-3-deoxy-6-phospho-D-gluconate <=> D-Glyceraldehyde 3-phosphate + Pyruvate (R05605, EC 4.1.2.14). Catalysed by 2-dehydro-3-deoxyphosphogluconate aldolase / (4S)-4-hydroxy-2-oxoglutarate aldolase: LJPFL01_2485.

## Reaction sequence 5 (genes listed for only part of it)
1. D-Fructose 6-phosphate + D-Glyceraldehyde 3-phosphate <=> D-Erythrose 4-phosphate + D-Xylulose 5-phosphate (R01067, EC 2.2.1.1). Catalysed by transketolase: LJPFL01_2915, LJPFL01_2916, LJPFL01_3002, LJPFL01_3417.
2. D-Erythrose 4-phosphate + D-Fructose 6-phosphate <=> Sedoheptulose 7-phosphate + D-Glyceraldehyde 3-phosphate. Sedoheptulose 7-phosphate + D-Glyceraldehyde 3-phosphate <=> D-Erythrose 4-phosphate + D-Fructose 6-phosphate (R08575, EC 2.2.1.2). Catalysed by transaldolase: LJPFL01_0648, LJPFL01_3001.
3. Sedoheptulose 7-phosphate + D-Glyceraldehyde 3-phosphate <=> D-Ribose 5-phosphate + D-Xylulose 5-phosphate (R01641, EC 2.2.1.1). Catalysed by transketolase: LJPFL01_2915, LJPFL01_2916, LJPFL01_3002, LJPFL01_3417.
4. D-Xylulose 5-phosphate <=> D-Ribulose 5-phosphate. D-Ribulose 5-phosphate <=> D-Xylulose 5-phosphate (R01529, EC 5.1.3.1). Catalysed by ribulose-phosphate 3-epimerase: LJPFL01_3904.
5. D-Ribulose 5-phosphate <=> D-Ribose 5-phosphate. Reaction R01056. No gene is listed for this step.

## Reaction sequence 6
1. Sulfate <=> Adenylyl sulfate. ATP + Sulfate <=> Diphosphate + Adenylyl sulfate (R00529, EC 2.7.7.4). Catalysed by sulfate adenylyltransferase subunit 1: LJPFL01_3271; sulfate adenylyltransferase subunit 2: LJPFL01_3272.
2. Adenylyl sulfate <=> 3'-Phosphoadenylyl sulfate. ATP + Adenylyl sulfate <=> ADP + 3'-Phosphoadenylyl sulfate (R00509, EC 2.7.1.25). Catalysed by adenylylsulfate kinase: LJPFL01_3270.
3. 3'-Phosphoadenylyl sulfate <=> Sulfite. Thioredoxin + 3'-Phosphoadenylyl sulfate <=> Thioredoxin disulfide + Sulfite + Adenosine 3',5'-bisphosphate (R02021, EC 1.8.4.8). Catalysed by phosphoadenosine phosphosulfate reductase: LJPFL01_3275.
4. Sulfite <=> Hydrogen sulfide. Hydrogen sulfide + 3 NADP+ + 3 H2O <=> Sulfite + 3 NADPH + 3 H+ (R00858, EC 1.8.1.2). Catalysed by sulfite reductase (NADPH) flavoprotein alpha-component: LJPFL01_3277; sulfite reductase (NADPH) hemoprotein beta-component: LJPFL01_3276.

## Reaction sequence 7
1. Catechol <=> cis,cis-Muconate. Catechol + Oxygen <=> cis,cis-Muconate (R00817, EC 1.13.11.1). Catalysed by catechol 1,2-dioxygenase: LJPFL01_2394.
2. cis,cis-Muconate <=> (S)-5-Oxo-2,5-dihydrofuran-2-acetate (R06989, EC 5.5.1.1). Catalysed by muconate cycloisomerase: LJPFL01_2396.
3. (S)-5-Oxo-2,5-dihydrofuran-2-acetate <=> 2-Oxo-2,3-dihydrofuran-5-acetate (R06990, EC 5.3.3.4). Catalysed by muconolactone D-isomerase: LJPFL01_2395.
4. 2-Oxo-2,3-dihydrofuran-5-acetate <=> 3-Oxoadipate. 2-Oxo-2,3-dihydrofuran-5-acetate + H2O <=> 3-Oxoadipate (R02991, EC 3.1.1.24). Catalysed by 3-oxoadipate enol-lactonase: LJPFL01_2397.

## Reaction sequence 8
1. Nitrate <=> Nitrite. Nitrite + Acceptor + H2O <=> Nitrate + Reduced acceptor (R00798, EC 1.7.99.-). Catalysed by nitrate reductase / nitrite oxidoreductase, alpha subunit: LJPFL01_2149, LJPFL01_2357; nitrate reductase / nitrite oxidoreductase, beta subunit: LJPFL01_2150, LJPFL01_2356; nitrate reductase gamma subunit: LJPFL01_2152, LJPFL01_2354. Alternatively: Nitrate + Hydroquinone <=> Nitrite + Quinone + H2O (R09497, EC 1.7.5.1). Catalysed by nitrate reductase / nitrite oxidoreductase, alpha subunit: LJPFL01_2149, LJPFL01_2357; nitrate reductase / nitrite oxidoreductase, beta subunit: LJPFL01_2150, LJPFL01_2356; nitrate reductase gamma subunit: LJPFL01_2152, LJPFL01_2354.
2. Nitrite <=> Ammonia. Ammonia + 3 NAD+ + 2 H2O <=> Nitrite + 3 NADH + 3 H+ (R00787, EC 1.7.1.15). Catalysed by nitrite reductase (NADH) large subunit: LJPFL01_3898; nitrite reductase (NADH) small subunit: LJPFL01_3899.

## Reaction sequence 9
1. Acetyl-CoA <=> Acetyl phosphate. Acetyl-CoA + Orthophosphate <=> CoA + Acetyl phosphate (R00230, EC 2.3.1.8). Catalysed by phosphate acetyltransferase: LJPFL01_2914.
2. Acetyl phosphate <=> Acetate. ATP + Acetate <=> ADP + Acetyl phosphate (R00315, EC 2.7.2.1). Catalysed by acetate kinase: LJPFL01_2913.

## Reaction sequence 10
1. Phosphoenolpyruvate + CO2 <=> Oxaloacetate. Orthophosphate + Oxaloacetate <=> H2O + Phosphoenolpyruvate + CO2 (R00345, EC 4.1.1.31). Catalysed by phosphoenolpyruvate carboxylase: LJPFL01_4150.
2. Oxaloacetate <=> (S)-Malate. (S)-Malate + NAD+ <=> Oxaloacetate + NADH + H+ (R00342, EC 1.1.1.37). Catalysed by malate dehydrogenase: LJPFL01_3775.

## Reaction sequence 11 (genes listed for only part of it)
1. Acetyl-CoA <=> Pyruvate. 2 Reduced ferredoxin + Acetyl-CoA + CO2 + 2 H+ <=> 2 Oxidized ferredoxin + Pyruvate + CoA (R01196, EC 1.2.7.1). Catalysed by pyruvate-ferredoxin/flavodoxin oxidoreductase: LJPFL01_2261. Alternatively: Pyruvate + CoA + Oxidized flavodoxin <=> Acetyl-CoA + CO2 + Reduced flavodoxin (R10866, EC 1.2.8.1). Catalysed by pyruvate-ferredoxin/flavodoxin oxidoreductase: LJPFL01_2261.
2. Pyruvate <=> Phosphoenolpyruvate. ATP + Pyruvate + H2O <=> AMP + Phosphoenolpyruvate + Orthophosphate (R00199, EC 2.7.9.2). Catalysed by pyruvate, water dikinase: LJPFL01_1775.
3. Phosphoenolpyruvate <=> Oxaloacetate. Reaction R00345 (LJPFL01_4150), as in step 1 of reaction sequence 10.
4. Oxaloacetate <=> (S)-Malate. Reaction R00342 (LJPFL01_3775), as in step 2 of reaction sequence 10.
5. (S)-Malate <=> Fumarate. (S)-Malate <=> Fumarate + H2O (R01082, EC 4.2.1.2). Catalysed by fumarate hydratase, class I: LJPFL01_1893, LJPFL01_2609; fumarate hydratase, class II: LJPFL01_1894.
6. Fumarate <=> Succinate. Quinone + Succinate <=> Hydroquinone + Fumarate (R02164, EC 1.3.5.1). Catalysed by succinate dehydrogenase flavoprotein subunit: LJPFL01_1280; succinate dehydrogenase iron-sulfur subunit: LJPFL01_1281; succinate dehydrogenase cytochrome b subunit: LJPFL01_1278; succinate dehydrogenase membrane anchor subunit: LJPFL01_1279; succinate dehydrogenase flavoprotein subunit: LJPFL01_0392; succinate dehydrogenase iron-sulfur subunit: LJPFL01_0391; succinate dehydrogenase subunit C: LJPFL01_0390; succinate dehydrogenase subunit D: LJPFL01_0389. Alternatively: Succinate + NAD+ <=> Fumarate + NADH + H+ (R00402, EC 1.3.1.6). Catalysed by fumarate reductase (NADH): LJPFL01_2607.
7. Succinate <=> Succinyl-CoA. ATP + Succinate + CoA <=> ADP + Orthophosphate + Succinyl-CoA (R00405, EC 6.2.1.5). Catalysed by succinyl-CoA synthetase alpha subunit: LJPFL01_1285; succinyl-CoA synthetase beta subunit: LJPFL01_1284.
8. Succinyl-CoA <=> 2-Oxoglutarate. Reaction R01197. No gene is listed for this step.
9. 2-Oxoglutarate <=> Isocitrate. Isocitrate + NADP+ <=> 2-Oxoglutarate + CO2 + NADPH + H+ (R00267, EC 1.1.1.42). Catalysed by isocitrate dehydrogenase: LJPFL01_1673.
10. Isocitrate <=> cis-Aconitate. Isocitrate <=> cis-Aconitate + H2O (R01900, EC 4.2.1.3). Catalysed by aconitate hydratase: LJPFL01_2305; aconitate hydratase 2 / 2-methylisocitrate dehydratase: LJPFL01_0755.
11. cis-Aconitate <=> Citrate. Citrate <=> cis-Aconitate + H2O (R01325, EC 4.2.1.3). Catalysed by aconitate hydratase: LJPFL01_2305; aconitate hydratase 2 / 2-methylisocitrate dehydratase: LJPFL01_0755.
12. Citrate <=> (3S)-Citryl-CoA. Reaction R01322. No gene is listed for this step.
13. (3S)-Citryl-CoA <=> Oxaloacetate + Acetyl-CoA. Reaction R00354. No gene is listed for this step.

## Reaction sequence 12 (genes listed for only part of it)
1. beta-D-Glucose 6-phosphate <=> D-Glucono-1,5-lactone 6-phosphate. Reaction R02736 (LJPFL01_2487), as in step 1 of reaction sequence 2. Alternatively: Reaction R10907 (LJPFL01_2487), as in step 1 of reaction sequence 2.
2. D-Glucono-1,5-lactone 6-phosphate <=> 6-Phospho-D-gluconate. Reaction R02035 (LJPFL01_0482, LJPFL01_1318), as in step 2 of reaction sequence 2.
3. 6-Phospho-D-gluconate <=> D-Ribulose 5-phosphate. Reaction R01528 (LJPFL01_2705), as in step 3 of reaction sequence 2. Alternatively: Reaction R10221 (LJPFL01_2705), as in step 3 of reaction sequence 2.
4. D-Ribulose 5-phosphate <=> D-Xylulose 5-phosphate. Reaction R01529 (LJPFL01_3904), as in step 4 of reaction sequence 5.
5. From the product of step 3: D-Ribulose 5-phosphate <=> D-Ribose 5-phosphate. Reaction R01056. No gene is listed for this step.
6. D-Ribose 5-phosphate + D-Xylulose 5-phosphate <=> Sedoheptulose 7-phosphate + D-Glyceraldehyde 3-phosphate. Reaction R01641 (LJPFL01_2915, LJPFL01_2916, LJPFL01_3002, LJPFL01_3417), as in step 3 of reaction sequence 5.
7. Sedoheptulose 7-phosphate + D-Glyceraldehyde 3-phosphate <=> D-Erythrose 4-phosphate + D-Fructose 6-phosphate. Reaction R08575 (LJPFL01_0648, LJPFL01_3001), as in step 2 of reaction sequence 5.
8. D-Erythrose 4-phosphate + D-Xylulose 5-phosphate <=> D-Fructose 6-phosphate + D-Glyceraldehyde 3-phosphate. Reaction R01067 (LJPFL01_2915, LJPFL01_2916, LJPFL01_3002, LJPFL01_3417), as in step 1 of reaction sequence 5.
9. D-Fructose 6-phosphate <=> alpha-D-Glucose 6-phosphate. alpha-D-Glucose 6-phosphate <=> D-Fructose 6-phosphate (R13199, EC 5.3.1.9). Catalysed by glucose-6-phosphate isomerase: LJPFL01_0231; glucose-6-phosphate isomerase, archaeal: LJPFL01_0666, LJPFL01_0667.
10. alpha-D-Glucose 6-phosphate <=> beta-D-Glucose 6-phosphate (R02739, EC 5.1.3.15, 5.3.1.9). Catalysed by glucose-6-phosphate 1-epimerase: LJPFL01_1702; glucose-6-phosphate isomerase: LJPFL01_0231; glucose-6-phosphate isomerase, archaeal: LJPFL01_0666, LJPFL01_0667.

## Reaction sequence 13 (genes listed for only part of it)
1. CO2 + D-Ribulose 1,5-bisphosphate <=> 3-Phospho-D-glycerate. Reaction R00024. No gene is listed for this step.
2. 3-Phospho-D-glycerate <=> 3-Phospho-D-glyceroyl phosphate. ATP + 3-Phospho-D-glycerate <=> ADP + 3-Phospho-D-glyceroyl phosphate (R01512, EC 2.7.2.3). Catalysed by phosphoglycerate kinase: LJPFL01_3415.
3. 3-Phospho-D-glyceroyl phosphate <=> D-Glyceraldehyde 3-phosphate. D-Glyceraldehyde 3-phosphate + Orthophosphate + NAD+ <=> 3-Phospho-D-glyceroyl phosphate + NADH + H+ (R01061, EC 1.2.1.12). Catalysed by glyceraldehyde 3-phosphate dehydrogenase (phosphorylating): LJPFL01_1703, LJPFL01_2023, LJPFL01_2413.
4. D-Glyceraldehyde 3-phosphate <=> Glycerone phosphate (R01015, EC 5.3.1.1). Catalysed by triosephosphate isomerase (TIM): LJPFL01_4180.
5. D-Glyceraldehyde 3-phosphate + Glycerone phosphate <=> D-Fructose 1,6-bisphosphate. D-Fructose 1,6-bisphosphate <=> Glycerone phosphate + D-Glyceraldehyde 3-phosphate (R01068, EC 4.1.2.13). Catalysed by fructose-bisphosphate aldolase, class II: LJPFL01_0338, LJPFL01_3414; fructose-bisphosphate aldolase, class I: LJPFL01_2766.
6. D-Fructose 1,6-bisphosphate <=> D-Fructose 6-phosphate. D-Fructose 1,6-bisphosphate + H2O <=> D-Fructose 6-phosphate + Orthophosphate (R00762, EC 3.1.3.11). Catalysed by fructose-1,6-bisphosphatase II: LJPFL01_4176; fructose-1,6-bisphosphatase I: LJPFL01_0468.
7. D-Fructose 6-phosphate + D-Glyceraldehyde 3-phosphate <=> D-Erythrose 4-phosphate + D-Xylulose 5-phosphate. Reaction R01067 (LJPFL01_2915, LJPFL01_2916, LJPFL01_3002, LJPFL01_3417), as in step 1 of reaction sequence 5.
8. D-Erythrose 4-phosphate + Glycerone phosphate <=> Sedoheptulose 1,7-bisphosphate. Sedoheptulose 1,7-bisphosphate <=> Glycerone phosphate + D-Erythrose 4-phosphate (R01829, EC 4.1.2.13). Catalysed by fructose-bisphosphate aldolase, class II: LJPFL01_0338, LJPFL01_3414; fructose-bisphosphate aldolase, class I: LJPFL01_2766.
9. From the product of step 7: D-Erythrose 4-phosphate + D-Fructose 6-phosphate <=> Sedoheptulose 7-phosphate + D-Glyceraldehyde 3-phosphate. Reaction R08575 (LJPFL01_0648, LJPFL01_3001), as in step 2 of reaction sequence 5.
10. From the product of step 8: Sedoheptulose 1,7-bisphosphate <=> Sedoheptulose 7-phosphate. Reaction R01845. No gene is listed for this step.
11. Sedoheptulose 7-phosphate + D-Glyceraldehyde 3-phosphate <=> D-Ribose 5-phosphate + D-Xylulose 5-phosphate. Reaction R01641 (LJPFL01_2915, LJPFL01_2916, LJPFL01_3002, LJPFL01_3417), as in step 3 of reaction sequence 5.
12. D-Ribose 5-phosphate <=> D-Ribulose 5-phosphate. Reaction R01056. No gene is listed for this step.
13. From the product of step 11: D-Xylulose 5-phosphate <=> D-Ribulose 5-phosphate. Reaction R01529 (LJPFL01_3904), as in step 4 of reaction sequence 5.
14. D-Ribulose 5-phosphate <=> D-Ribulose 1,5-bisphosphate. ATP + D-Ribulose 5-phosphate <=> ADP + D-Ribulose 1,5-bisphosphate (R01523, EC 2.7.1.19). Catalysed by phosphoribulokinase: LJPFL01_3887.

## Reaction sequence 14 (genes listed for only part of it)
1. Oxaloacetate + Propanoyl-CoA <=> 2-Methylcitrate. Reaction R00931. No gene is listed for this step.
2. 2-Methylcitrate <=> 2-Methyl-trans-aconitate. Reaction R11263. No gene is listed for this step.
3. 2-Methyl-trans-aconitate <=> (Z)-But-2-ene-1,2,3-tricarboxylate. Reaction R11264. No gene is listed for this step.
4. (Z)-But-2-ene-1,2,3-tricarboxylate <=> (2S,3R)-3-Hydroxybutane-1,2,3-tricarboxylate. (2S,3R)-3-Hydroxybutane-1,2,3-tricarboxylate <=> (Z)-But-2-ene-1,2,3-tricarboxylate + H2O (R04425, EC 4.2.1.99). Catalysed by aconitate hydratase 2 / 2-methylisocitrate dehydratase: LJPFL01_0755; aconitate hydratase A / 2-methylisocitrate dehydratase: LJPFL01_2305.
5. (2S,3R)-3-Hydroxybutane-1,2,3-tricarboxylate <=> Succinate. (2S,3R)-3-Hydroxybutane-1,2,3-tricarboxylate <=> Pyruvate + Succinate (R00409, EC 4.1.3.30). Catalysed by isocitrate/methylisocitrate lyase: LJPFL01_0219.
6. Succinate <=> Fumarate. Reaction R02164 (LJPFL01_1280, LJPFL01_1281, LJPFL01_1278, LJPFL01_1279, LJPFL01_0392, LJPFL01_0391, LJPFL01_0390, LJPFL01_0389), as in step 6 of reaction sequence 11.
7. Fumarate <=> (S)-Malate. Reaction R01082 (LJPFL01_1893, LJPFL01_2609, LJPFL01_1894), as in step 5 of reaction sequence 11.
8. (S)-Malate <=> Oxaloacetate. Reaction R00342 (LJPFL01_3775), as in step 2 of reaction sequence 10. Alternatively: (S)-Malate + Quinone <=> Oxaloacetate + Hydroquinone (R00361, EC 1.1.5.4). Catalysed by malate dehydrogenase (quinone): LJPFL01_2859.

## Reaction sequence 15 (genes listed for only part of it)
1. L-Lysine <=> Cadaverine. L-Lysine <=> Cadaverine + CO2 (R00462, EC 4.1.1.18). Catalysed by lysine decarboxylase: LJPFL01_0813.
2. Cadaverine <=> 5-Aminopentanal. Cadaverine + 2-Oxoglutarate <=> 5-Aminopentanal + L-Glutamate (R12214, EC 2.6.1.82). Catalysed by putrescine aminotransferase: LJPFL01_3625.
3. 5-Aminopentanal <=> 5-Aminopentanoate. 5-Aminopentanal + NAD+ + H2O <=> 5-Aminopentanoate + NADH + H+ (R12215, EC 1.2.1.19). Catalysed by aminobutyraldehyde dehydrogenase: LJPFL01_2249.
4. 5-Aminopentanoate <=> 5-Oxopentanoate. Reaction R02274. No gene is listed for this step.
5. 5-Oxopentanoate <=> Glutarate. 5-Oxopentanoate + NAD+ + H2O <=> Glutarate + NADH + H+ (R02401, EC 1.2.1.20). Catalysed by succinate-semialdehyde dehydrogenase / glutarate-semialdehyde dehydrogenase: LJPFL01_0584, LJPFL01_3780.
6. Glutarate + 2-Oxoglutarate <=> (S)-2-Hydroxyglutarate + Succinate. Reaction R12216. No gene is listed for this step.
7. (S)-2-Hydroxyglutarate <=> 2-Oxoglutarate. Reaction R12217. No gene is listed for this step.

## Reaction sequence 16 (genes listed for only part of it)
1. L-Aspartate <=> 4-Phospho-L-aspartate. ATP + L-Aspartate <=> ADP + 4-Phospho-L-aspartate (R00480, EC 2.7.2.4). Catalysed by aspartate kinase: LJPFL01_0230; bifunctional aspartokinase / homoserine dehydrogenase 1: LJPFL01_0642; bifunctional aspartokinase / homoserine dehydrogenase 2: LJPFL01_4162.
2. 4-Phospho-L-aspartate <=> L-Aspartate 4-semialdehyde. L-Aspartate 4-semialdehyde + Orthophosphate + NADP+ <=> 4-Phospho-L-aspartate + NADPH + H+ (R02291, EC 1.2.1.11). Catalysed by aspartate-semialdehyde dehydrogenase: LJPFL01_3946.
3. L-Aspartate 4-semialdehyde <=> L-2,4-Diaminobutanoate. L-Glutamate + L-Aspartate 4-semialdehyde <=> 2-Oxoglutarate + L-2,4-Diaminobutanoate (R06977, EC 2.6.1.76). Catalysed by diaminobutyrate-2-oxoglutarate transaminase: LJPFL01_2779.
4. L-2,4-Diaminobutanoate <=> N(gamma)-Acetyldiaminobutyrate. Reaction R06978. No gene is listed for this step.
5. N(gamma)-Acetyldiaminobutyrate <=> Ectoine. Reaction R06979. No gene is listed for this step.

## Further reactions
- Acetyl-CoA <=> Malonyl-CoA. ATP + Acetyl-CoA + HCO3- <=> ADP + Orthophosphate + Malonyl-CoA (R00742, EC 6.4.1.2). Catalysed by acetyl-CoA carboxylase, biotin carboxylase subunit: LJPFL01_3799; acetyl-CoA carboxylase carboxyl transferase subunit alpha: LJPFL01_0812; acetyl-CoA carboxylase carboxyl transferase subunit beta: LJPFL01_2938; acetyl-CoA carboxylase biotin carboxyl carrier protein: LJPFL01_3798.
- 3-Hydroxypropionyl-CoA <=> Propenoyl-CoA. 3-Hydroxypropionyl-CoA <=> Propenoyl-CoA + H2O (R03045, EC 4.2.1.17). Catalysed by enoyl-CoA hydratase: LJPFL01_2005; 3-hydroxyacyl-CoA dehydrogenase / enoyl-CoA hydratase / 3-hydroxybutyryl-CoA epimerase: LJPFL01_2956; 3-hydroxyacyl-CoA dehydrogenase / enoyl-CoA hydratase / 3-hydroxybutyryl-CoA epimerase / enoyl-CoA isomerase: LJPFL01_4065.
- Propenoyl-CoA <=> Propanoyl-CoA. Propanoyl-CoA + NADP+ <=> Propenoyl-CoA + NADPH + H+ (R00919, EC 1.3.1.-). Catalysed by acrylyl-CoA reductase (NADPH): LJPFL01_3794.
- Crotonoyl-CoA <=> (S)-3-Hydroxybutanoyl-CoA. (S)-3-Hydroxybutanoyl-CoA <=> Crotonoyl-CoA + H2O (R03026, EC 4.2.1.17). Catalysed by enoyl-CoA hydratase: LJPFL01_2005; 3-hydroxyacyl-CoA dehydrogenase / enoyl-CoA hydratase / 3-hydroxybutyryl-CoA epimerase: LJPFL01_2956; 3-hydroxyacyl-CoA dehydrogenase / enoyl-CoA hydratase / 3-hydroxybutyryl-CoA epimerase / enoyl-CoA isomerase: LJPFL01_4065.
- (S)-3-Hydroxybutanoyl-CoA <=> Acetoacetyl-CoA. (S)-3-Hydroxybutanoyl-CoA + NAD+ <=> Acetoacetyl-CoA + NADH + H+ (R01975, EC 1.1.1.35). Catalysed by 3-hydroxyacyl-CoA dehydrogenase / enoyl-CoA hydratase / 3-hydroxybutyryl-CoA epimerase: LJPFL01_2956; 3-hydroxyacyl-CoA dehydrogenase / enoyl-CoA hydratase / 3-hydroxybutyryl-CoA epimerase / enoyl-CoA isomerase: LJPFL01_4065.
- Acetoacetyl-CoA <=> Acetyl-CoA. 2 Acetyl-CoA <=> CoA + Acetoacetyl-CoA (R00238, EC 2.3.1.16, 2.3.1.9). Catalysed by acetyl-CoA C-acetyltransferase: LJPFL01_3366; acetyl-CoA acyltransferase: LJPFL01_2957, LJPFL01_4066.
- 2-Hydroxymuconate <=> gamma-Oxalocrotonate (R03966, EC 5.3.2.6). Catalysed by 4-oxalocrotonate tautomerase: LJPFL01_2163.
- Acetaldehyde <=> Acetyl-CoA. Acetaldehyde + CoA + NAD+ <=> Acetyl-CoA + NADH + H+ (R00228, EC 1.2.1.10). Catalysed by acetaldehyde dehydrogenase / alcohol dehydrogenase: LJPFL01_2346.
- 2-Hydroxy-5-methyl-cis,cis-muconate <=> 2-Oxo-5-methyl-cis-muconate (R05389, EC 5.3.2.6). Catalysed by 4-oxalocrotonate tautomerase: LJPFL01_2163.
- Oxaloacetate + Acetyl-CoA <=> Citrate. Citrate + CoA <=> Acetyl-CoA + H2O + Oxaloacetate (R00351, EC 2.3.3.1). Catalysed by citrate synthase: LJPFL01_1277.
- Isocitrate <=> Oxalosuccinate. Isocitrate + NADP+ <=> Oxalosuccinate + NADPH + H+ (R01899, EC 1.1.1.42). Catalysed by isocitrate dehydrogenase: LJPFL01_1673.
- Oxalosuccinate <=> 2-Oxoglutarate. Oxalosuccinate <=> 2-Oxoglutarate + CO2 (R00268, EC 1.1.1.42). Catalysed by isocitrate dehydrogenase: LJPFL01_1673.
- 2-Oxoglutarate <=> L-Glutamate. L-Glutamate + NADP+ + H2O <=> 2-Oxoglutarate + Ammonia + NADPH + H+ (R00248, EC 1.4.1.13, 1.4.1.4). Catalysed by glutamate dehydrogenase (NADP+): LJPFL01_1715; glutamate synthase (NADPH) large chain: LJPFL01_3760; glutamate synthase (NADPH) small chain: LJPFL01_3761.
- L-Lysine <=> D-Lysine (R00460, EC 5.1.1.10). Catalysed by amino-acid racemase: LJPFL01_3351.
- 2-Oxoadipate <=> (R)-2-Hydroxyglutarate. 2-Oxoadipate + Oxygen <=> (R)-2-Hydroxyglutarate + CO2 (R13011, EC 1.13.11.93). Catalysed by 2-oxoadipate dioxygenase/decarboxylase: LJPFL01_2033.
- (R)-2-Hydroxyglutarate <=> 2-Oxoglutarate (R13036, EC 1.1.-.-). Catalysed by (R)-2-hydroxyglutarate dehydrogenase: LJPFL01_1783.
- Glycine <=> L-Serine. 5,10-Methylenetetrahydrofolate + Glycine + H2O <=> Tetrahydrofolate + L-Serine (R00945, EC 2.1.2.1). Catalysed by glycine hydroxymethyltransferase: LJPFL01_3090.
- Hydroxypyruvate <=> D-Glycerate. D-Glycerate + NAD+ <=> Hydroxypyruvate + NADH + H+ (R01388, EC 1.1.1.81). Catalysed by glyoxylate/hydroxypyruvate/2-ketogluconate reductase: LJPFL01_0172; glyoxylate/hydroxypyruvate reductase: LJPFL01_1570.
- D-Glycerate <=> 2-Phospho-D-glycerate. D-Glycerate + ATP <=> 2-Phospho-D-glycerate + ADP (R08572, EC 2.7.1.165). Catalysed by glycerate 2-kinase: LJPFL01_3301, LJPFL01_3670.
- 2-Phospho-D-glycerate <=> Phosphoenolpyruvate. 2-Phospho-D-glycerate <=> Phosphoenolpyruvate + H2O (R00658, EC 4.2.1.11). Catalysed by enolase 1/2/3: LJPFL01_3293.
- Acetate <=> Acetyl-CoA. ATP + Acetate + CoA <=> AMP + Diphosphate + Acetyl-CoA (R00235, EC 6.2.1.1). Catalysed by acetyl-CoA synthetase: LJPFL01_0330.
- CO2 <=> Formate. CO2 + Hydrogen <=> Formate (R12754, EC 1.17.98.5). Catalysed by formate dehydrogenase (hydrogenase) / hydrogen-dependent carbon dioxide reductase: LJPFL01_0334, LJPFL01_0335, LJPFL01_1789.
- 10-Formyltetrahydrofolate <=> 5,10-Methenyltetrahydrofolate. 5,10-Methenyltetrahydrofolate + H2O <=> 10-Formyltetrahydrofolate + H+ (R01655, EC 3.5.4.9). Catalysed by methylenetetrahydrofolate dehydrogenase (NADP+) / methenyltetrahydrofolate cyclohydrolase: LJPFL01_1072.
- 5,10-Methenyltetrahydrofolate <=> 5,10-Methylenetetrahydrofolate. 5,10-Methylenetetrahydrofolate + NADP+ <=> 5,10-Methenyltetrahydrofolate + NADPH (R01220, EC 1.5.1.5). Catalysed by methylenetetrahydrofolate dehydrogenase (NADP+) / methenyltetrahydrofolate cyclohydrolase: LJPFL01_1072.
- 5,10-Methylenetetrahydrofolate <=> 5-Methyltetrahydrofolate. 5-Methyltetrahydrofolate + NAD+ <=> 5,10-Methylenetetrahydrofolate + NADH + H+ (R07168, EC 1.5.1.54). Catalysed by methylenetetrahydrofolate reductase (NADH): LJPFL01_4161.
- (2R)-3-Sulfolactate <=> 3-Sulfopyruvate. (2R)-3-Sulfolactate + NAD+ <=> 3-Sulfopyruvate + NADH + H+ (R07136, EC 1.1.1.37). Catalysed by malate dehydrogenase: LJPFL01_3775.
- D-Galactonate <=> 2-Dehydro-3-deoxy-D-galactonate. D-Galactonate <=> 2-Dehydro-3-deoxy-D-galactonate + H2O (R03033, EC 4.2.1.6). Catalysed by galactonate dehydratase: LJPFL01_0009.
- D-Fructose 6-phosphate <=> D-Fructose 1,6-bisphosphate. ATP + D-Fructose 6-phosphate <=> ADP + D-Fructose 1,6-bisphosphate (R00756, EC 2.7.1.11). Catalysed by 6-phosphofructokinase 1: LJPFL01_4185; 6-phosphofructokinase 2: LJPFL01_1751.
- 6-Phospho-D-gluconate <=> 2-Dehydro-3-deoxy-6-phospho-D-gluconate. 6-Phospho-D-gluconate <=> 2-Dehydro-3-deoxy-6-phospho-D-gluconate + H2O (R02036, EC 4.2.1.12). Catalysed by phosphogluconate dehydratase: LJPFL01_2486.
- Oxaloacetate <=> Phosphoenolpyruvate. ATP + Oxaloacetate <=> ADP + Phosphoenolpyruvate + CO2 (R00341, EC 4.1.1.49). Catalysed by phosphoenolpyruvate carboxykinase (ATP): LJPFL01_3921.
- (S)-Malate <=> Pyruvate + CO2. (S)-Malate + NADP+ <=> Pyruvate + CO2 + NADPH + H+ (R00216, EC 1.1.1.40). Catalysed by malate dehydrogenase (oxaloacetate-decarboxylating)(NADP+): LJPFL01_3000.
- Acetaldehyde <=> Acetate. Acetaldehyde + NAD+ + H2O <=> Acetate + NADH + H+ (R00710, EC 1.2.1.3). Catalysed by aldehyde dehydrogenase (NAD+): LJPFL01_0571.
- Acetaldehyde <=> Acetate. Acetaldehyde + NADP+ + H2O <=> Acetate + NADPH + H+ (R00711, EC 1.2.1.-). Catalysed by aldehyde dehydrogenase: LJPFL01_0136.
- Glycolaldehyde <=> Glycolate. Glycolaldehyde + NAD+ + H2O <=> Glycolate + NADH + H+ (R01333, EC 1.2.1.21). Catalysed by lactaldehyde dehydrogenase / glycolaldehyde dehydrogenase: LJPFL01_2022.
- Glycolate <=> Glyoxylate. Glycolate + NADP+ <=> Glyoxylate + NADPH + H+ (R00465, EC 1.1.1.79). Catalysed by glyoxylate/hydroxypyruvate/2-ketogluconate reductase: LJPFL01_0172; glyoxylate/hydroxypyruvate reductase: LJPFL01_1570.
- (S)-Malate <=> Glyoxylate. (S)-Malate + CoA <=> Acetyl-CoA + H2O + Glyoxylate (R00472, EC 2.3.3.9). Catalysed by malate synthase: LJPFL01_0218.
- Pyruvate <=> Phosphoenolpyruvate. ATP + Pyruvate <=> ADP + Phosphoenolpyruvate (R00200, EC 2.7.1.40). Catalysed by pyruvate kinase: LJPFL01_1804, LJPFL01_2489.
- Pyruvate <=> Acetyl-CoA. Pyruvate + CoA + NAD+ <=> Acetyl-CoA + CO2 + NADH + H+ (R00209, EC 1.2.1.104). Catalysed by pyruvate dehydrogenase E1 component: LJPFL01_0750; dihydrolipoyl dehydrogenase: LJPFL01_0752; pyruvate dehydrogenase E2 component (dihydrolipoyllysine-residue acetyltransferase): LJPFL01_0751.
- Pyruvate <=> Acetyl-CoA. Acetyl-CoA + Formate <=> CoA + Pyruvate (R00212, EC 2.3.1.54). Catalysed by formate C-acetyltransferase: LJPFL01_1462, LJPFL01_3664.

Name of this pathway: Microbial metabolism in diverse environments - Lelliottia jeotgali
KEGG pathway lef01120
Class: Pathway map
